One subsystem of Gut microbiome atlas model msp_0710, a genome-scale metabolic model of [Bacteroides] sp. CAG:927 (metagenomic species pangenome msp_0710): 13 reactions.
The model file names no subsystems; reactions are grouped by the subsystem or pathway that their identifiers have in BiGG, VMH, KEGG or MetaCyc, so a group may be only a fragment of its pathway.

1. L-Serine hydro-lyase (adding indoleglycerol-phosphate), EC 4.2.1.20
   L-Serine + indol → H2O + L-Tryptophan  (cytosol)

2. L-Arogenate hydro-lyase (decarboxylating), EC 4.2.1.51, 4.2.1.91
   H+ + Pretyrosine → H2O + CO2 + L-Phenylalanine  (cytosol)

3. Phosphoenolpyruvate:D-erythrose-4-phosphate, EC 2.5.1.54, 4.1.2.15
   H2O + Phosphoenolpyruvate + D-Erythrose4-phosphate → Phosphate + H+ + DAHP  (cytosol)

4. 2-Dehydro-3-deoxy-D-arabino-heptonate 7-phosphate phosphate-lyase, EC 4.2.3.4, 4.6.1.3
   DAHP → Phosphate + H+ + 5-Dehydroquinate  (cytosol)

5. 3-Dehydroquinate hydro-lyase, EC 4.2.1.10
   5-Dehydroquinate → H2O + 3-Dehydroshikimate  (cytosol)

6. Shikimate:NADP+ 5-oxidoreductase, EC 1.1.1.25, 1.1.1.282
   NADP + Shikimate ⇌ NADPH + H+ + 3-Dehydroshikimate  (cytosol)

7. (1S,2R)-1-C-(indol-3-yl)glycerol 3-phosphate, EC 4.1.2.8, 4.2.1.20
   Glyceraldehyde3-phosphate + indol → Indoleglycerol phosphate  (cytosol)

8. ATP:shikimate 3-phosphotransferase, EC 2.7.1.71
   ATP + Shikimate → ADP + 3-phosphoshikimate  (cytosol)

9. Phosphoenolpyruvate:3-phosphoshikimate, EC 2.5.1.19
   Phosphoenolpyruvate + 3-phosphoshikimate ⇌ Phosphate + H+ + 5-O--1-Carboxyvinyl-3-phosphoshikimate  (cytosol)

10. 5-O-(1-Carboxyvinyl)-3-phosphoshikimate phosphate-lyase, EC 4.2.3.5
   5-O--1-Carboxyvinyl-3-phosphoshikimate → Phosphate + H+ + Chorismate  (cytosol)

11. Chorismate pyruvatemutase, EC 5.4.99.5
   Chorismate → Prephenate  (cytosol)

12. Prephenate hydro-lyase (decarboxylating), EC 4.2.1.51, 4.2.1.91
   H+ + Prephenate → H2O + CO2 + Phenylpyruvate  (cytosol)

13. Prephenate:NAD+ oxidoreductase(decarboxylating), EC 1.3.1.12, 1.3.1.43, 1.3.1.52
   NAD + Prephenate → NADH + CO2 + p-hydroxyphenylpyruvate  (cytosol)

Subsystem: Phenylalanine, tyrosine and tryptophan biosynthesis